Zeatin biosynthesis in Bacillus cereus BAG4X12 1
Subsystem of AGORA2 Bacillus cereus BAG4X12 1, a genome-scale metabolic model of Bacillus cereus BAG4X12 1, version 2.01. It holds 3 reactions and 3 genes.

1. 2-Isopentenyl-diphosphate:ATP delta2-isopentenyltransferase (2IPDPIPT)
   ATP + Dimethylallyl diphosphate + H+ <-> Isopentenyladenosine-5-triphosphate + Diphosphate  (cytosol)
   Genes: WP_002103948.1 or IE9_RS26415

2. 2-Isopentenyl-diphosphate:ADP delta2-isopentenyltransferase (IPDPIPT)
   ADP + Dimethylallyl diphosphate + H+ <-> Isopnetenyladenosine-5-diphosphate + Diphosphate  (cytosol)
   Genes: WP_002103948.1 or IE9_RS26415

3. Thiazole tautomerase (TenI) (THZT)
   2-[(2R,5Z)-2-Carboxy-4-methylthiazol-5(2H)-ylidene]ethyl phosphate <-> 4-Methyl-5-[2-(phosphonooxy)ethyl]-1,3-thiazole-2-carboxylate  (cytosol)
   Genes: 1053186.3.521_3.peg